Pathway: Novobiocin biosynthesis - Streptomyces sp. Go-475
KEGG pathway stpg00401
Organism: Streptomyces sp. Go-475 (Prokaryotes > Bacteria > Actinomycetota > Streptomyces)
The steps and any description are KEGG's general ones. This genome's genes are matched to them by orthology.
Only part of this genome's gene assignments is listed here.
Class: Metabolism > Biosynthesis of other secondary metabolites

[Reactions]
L-Tyrosine <=> 3-(4-Hydroxyphenyl)pyruvate. L-Tyrosine + 2-Oxoglutarate <=> 3-(4-Hydroxyphenyl)pyruvate + L-Glutamate (R00734, EC 2.6.1.9). Catalysed by histidinol-phosphate aminotransferase: cobD1 (C1703_08125), hisC (C1703_09565), pat2 (C1703_19295).
